tRNA charging in Bifidobacterium pseudocatenulatum DSM 20438 = JCM 1200 = LMG 10505
Subsystem of Generated by homology with MetaCyc database (JunGeng/Microbiota-D3), a genome-scale metabolic model of Bifidobacterium pseudocatenulatum DSM 20438 = JCM 1200 = LMG 10505. It holds 14 reactions and 14 genes.

1. lysinemdashtRNA ligase (LYSINE--TRNA-LIGASE-RXN), EC 6.1.1.6
   ATP + L-lysine + LYS-tRNAs => AMP + Charged-LYS-tRNAs + diphosphate  (system)
   Genes: lysS

2. threoninemdashtRNA ligase (THREONINE--TRNA-LIGASE-RXN), EC 6.1.1.3
   ATP + L-threonine + THR-tRNAs => AMP + Charged-THR-tRNAs + diphosphate  (system)
   Genes: thrS

3. glutamatemdashtRNA ligase;glutamyl-tRNAGlu synthetase (GLURS-RXN), EC 6.1.1.17
   ATP + L-glutamate + GLT-tRNAs => AMP + Charged-GLT-tRNAs + diphosphate  (system)
   Genes: gltX

4. methioninemdashtRNA ligase (METHIONINE--TRNA-LIGASE-RXN), EC 6.1.1.10
   ATP + ALA-tRNAs + L-methionine => AMP + Charged-MET-tRNAs + diphosphate  (system)
   Genes: metG

5. tryptophanmdashtRNA ligase (TRYPTOPHAN--TRNA-LIGASE-RXN), EC 6.1.1.2
   ATP + L-tryptophan + TRP-tRNAs => AMP + Charged-TRP-tRNAs + diphosphate  (system)
   Genes: trpS

6. aspartyl-tRNAAsp synthetase;aspartatemdashtRNA ligase;aspartyl-tRNA synthetase (ASPARTATE--TRNA-LIGASE-RXN), EC 6.1.1.12
   ASP-tRNAs + ATP + L-aspartate => AMP + Charged-ASP-tRNAs + diphosphate  (system)
   Genes: aspS

7. methioninemdashtRNA ligase (RXN-16165), EC 6.1.1.10
   ATP + ALA-tRNAs + L-methionine => AMP + L-methionyl-tRNA(fMet) + diphosphate  (system)
   Genes: metG

8. alaninemdashtRNA ligase (ALANINE--TRNA-LIGASE-RXN), EC 6.1.1.7
   ALA-tRNAs + ATP + L-alanine => AMP + Charged-ALA-tRNAs + diphosphate  (system)
   Genes: alaS

9. phenylalaninemdashtRNA ligase (PHENYLALANINE--TRNA-LIGASE-RXN), EC 6.1.1.20
   ATP + L-phenylalanine + PHE-tRNAs => AMP + Charged-PHE-tRNAs + diphosphate  (system)
   Genes: pheS or pheT

10. leucinemdashtRNA ligase (LEUCINE--TRNA-LIGASE-RXN), EC 6.1.1.4
   ATP + L-leucine + LEU-tRNAs => AMP + Charged-LEU-tRNAs + diphosphate  (system)
   Genes: leuS

11. tyrosinemdashtRNA ligase (TYROSINE--TRNA-LIGASE-RXN), EC 6.1.1.1
   ATP + L-tyrosine + TYR-tRNAs => AMP + Charged-TYR-tRNAs + diphosphate  (system)
   Genes: tyrS

12. L-serine:tRNASer ligase (AMP-forming);seryl-tRNAser synthetase (SERINE--TRNA-LIGASE-RXN), EC 6.1.1.11
   ATP + L-serine + SER-tRNAs => AMP + Charged-SER-tRNAs + diphosphate  (system)
   Genes: serS

13. cysteinemdashtRNA ligase (CYSTEINE--TRNA-LIGASE-RXN), EC 6.1.1.16
   ATP + L-cysteine + CYS-tRNAs => AMP + Charged-CYS-tRNAs + diphosphate  (system)
   Genes: cysS

14. prolinemdashtRNA ligase (PROLINE--TRNA-LIGASE-RXN), EC 6.1.1.15
   ATP + L-proline + PRO-tRNAs => AMP + Charged-PRO-tRNAs + diphosphate  (system)
   Genes: BBPC_RS02500

Genes: lysS, thrS, gltX, metG, trpS, aspS, alaS, pheS, pheT, leuS, tyrS, serS, cysS, BBPC_RS02500